Reactions with no subsystem in an organism or community that the file does not name (part 1 of 6)
Subsystem of Acinetobacter (asaldivar93/cobra), a genome-scale metabolic model of an organism or community that the file does not name. It holds 1262 reactions and 2825 genes.

- ATP + 5-Formyltetrahydrofolate -> 5,10-Methenyltetrahydrofolate + ADP + Phosphate in the cytosol. _5_FORMYL_THF_CYCLO_LIGASE_RXN_Acer, encoded by YER183C or AT5G13050 or G-7102 or EG11158.
- 5,10-Methylenetetrahydrofolate + NADP+ <-> 5,10-Methenyltetrahydrofolate + NADPH in the cytosol. _METHYLENETHFDEHYDROG_NADP_RXN_Acer, encoded by G-12417 or G-161 or G-3001 or G-3106 or G-6721 or HS02138 or G-55159 or EG10328.
- 5,10-Methenyltetrahydrofolate + H2O <-> 10-Formyltetrahydrofolate + PROTON cy in the cytosol. _METHENYLTHFCYCLOHYDRO_RXN_Acer, encoded by G-12417 or G-161 or G-3003 or G-3106 or G-6721 or HS02138 or G-55159 or HS00858 or EG10328.
- N1-(5-Phospho-D-ribosyl)glycinamide + 10-Formyltetrahydrofolate <-> N2-Formyl-N1-(5-phospho-D-ribosyl)glycinamide + PROTON cy + 5,6,7,8-Tetrahydrofolate in the cytosol. _GART_RXN_Acer, encoded by YDR408C or HS08358 or EG10799.
- ATP + N2-Formyl-N1-(5-phospho-D-ribosyl)glycinamide + L-Glutamine + H2O <-> PROTON cy + L-Glutamate + ADP + Phosphate + Phosphoribosylformylglycineamidine in the cytosol. _FGAMSYN_RXN_Acer, encoded by YGR061C or HS11329 or EG10797.
- ATP + Phosphoribosylformylglycineamidine <-> PROTON cy + ADP + Phosphate + 5-Aminoimidazole ribonucleotide in the cytosol. _AIRS_RXN_Acer, encoded by YGL234W or HS08358 or EG10798.
- 5-Aminoimidazole ribonucleotide + ATP + Bicarbonate -> 2 PROTON cy + 5-phosphoribosyl-5-carboxyaminoimidazole + ADP + Phosphate in the cytosol. _RXN0_742_Acer, encoded by EG10796.
- 5-phosphoribosyl-5-carboxyaminoimidazole -> 5-amino-1-(5-phospho-D-ribosyl)imidazole-4-carboxylate in the cytosol. _RXN0_743_Acer, encoded by EG10793.
- ATP + 5-amino-1-(5-phospho-D-ribosyl)imidazole-4-carboxylate + 1-deoxy-1-(N6-lysino)-D-fructose -> PROTON cy + ADP + Phosphate + (S)-2-[5-Amino-1-(5-phospho-D-ribosyl)imidazole-4-carboxamido]succinate in the cytosol. _SAICARSYN_RXN_Acer, encoded by YAR015W or HS05155 or EG10791.
- 5,10-Methylenetetrahydrofolate + PROTON cy + NADH <-> 5-Methyltetrahydrofolate + NAD+ in the cytosol. _15120_RXN_Acer, encoded by AT3G59970 or AT2G44160 or G-34525 or G-34526 or G-34527 or G-34524 or G-34521 or G-34520 or EG10585.
- 5-Methyltetrahydrofolate + L-Homocysteine -> L-Methionine + 5,6,7,8-Tetrahydrofolate in the cytosol. _HOMOCYSMETB12_RXN_Acer, encoded by G-80661 or G-80662 or G-80663 or G-7001 or G18NG-11090 or HS04076 or G-58242 or EG10587.
- (S)-S-adenosyl-L-methionine + a 7-aminomethyl-7-deazaguanine at position 34 of a tRNA containing GUN anticodon <-> an epoxyqueuosine at position 34 of a tRNA containing GUN anticodon + Adenine + L-Methionine + PROTON cy in the cytosol. _RXN0_1342_Acer, encoded by G12WB-2964 or EG10812.
- Adenine + Alpha-D-Ribose 1-phosphate <-> Adenosine + Phosphate in the cytosol. _ADENPHOSPHOR_RXN_Acer, encoded by G-44359 or EG10222 or EG12159.
- Adenosine + H2O + PROTON cy -> Inosine + Ammonia in the cytosol. _ADENODEAMIN_RXN_Acer, encoded by HS02191 or EG10030.
- Inosine + Phosphate <-> Hypoxanthine + Alpha-D-Ribose 1-phosphate in the cytosol. _INOPHOSPHOR_RXN_Acer, encoded by HS02151 or G85 or EG10222 or EG12159.
- Hypoxanthine + 5-Phospho-alpha-D-ribose 1-diphosphate -> IMP + Diphosphate in the cytosol. _HYPOXANPRIBOSYLTRAN_RXN_Acer, encoded by HS09275 or AT1G71750 or G-12186 or YDR399W or EG20098 or EG10414.
- IMP + H2O + NAD+ <-> (9-D-Ribosylxanthine)-5'-phosphate + NADH + PROTON cy in the cytosol. _IMP_DEHYDROG_RXN_Acer, encoded by IMPDH or HS02896 or HS11242 or EG10421.
- 7,8-Dihydrofolate + NADPH + PROTON cy -> 5,6,7,8-Tetrahydrofolate + NADP+ in the cytosol. _DIHYDROFOLATEREDUCT_RXN_Acer, encoded by G-215 or G-7081 or G-15526 or HS17108 or HS09699 or G6862 or EG10326.
- Glycine + 5,10-Methylenetetrahydrofolate + H2O <-> L-Serine + 5,6,7,8-Tetrahydrofolate in the cytosol. _GLYOHMETRANS_RXN_Acer, encoded by G-162 or G-3267 or G-3321 or G-6541 or YBR263W or YLR058C or AT4G37930 or HS00049 or HS01069 or EG10408.
- Glyoxylate + L-Serine <-> Hydroxypyruvate + Glycine in the cytosol. _SERINE__GLYOXYLATE_AMINOTRANSFERASE_RXN_Acer, encoded by G-3301 or G-3286.
- Glycine + NAD+ + 5,6,7,8-Tetrahydrofolate -> Ammonia + CO2 + 5,10-Methylenetetrahydrofolate + NADH in the cytosol. _GCVMULTI_RXN_Acer, encoded by EG10543 or EG11810 or EG10371 or EG11442 or G-9891 or G-9892 or G-9893 or G-9894 or AT2G35370 or AT2G35120 or HS06771 or HS07223 or HS00622 or HS01727. Closed in the default model.
- DUMP + 5,10-Methylenetetrahydrofolate -> 7,8-Dihydrofolate + DTMP in the cytosol. _THYMIDYLATESYN_RXN_Acer, encoded by G-15526 or G-7081 or G-11142 or G185E-7013 or HS11096 or EG11002.
- L-Glutamate + 4-{[(2-amino-4-oxo-3,4,7,8-tetrahydropteridin-6-yl)methyl]amino}benzoate + ATP <-> PROTON cy + 7,8-Dihydrofolate + Phosphate + ADP in the cytosol. _DIHYDROFOLATESYNTH_RXN_Acer, encoded by AT5G41480 or HS06237 or EG10327.
- PROTON cy + (2R,3E)-5-oxopent-3-ene-1,2,5-tricarboxylate -> (3Z)-6-oxohept-3-enedioate + CO2 in the cytosol. _41168_RXN_Acer, encoded by G-1961.
- (3Z)-6-oxohept-3-enedioate + H2O <-> (4S)-4-hydroxy-2-oxoheptanedioate in the cytosol. _HYDROXYHEPTA_DIENEDIOATE_HYDROXY_RXN_Acer, encoded by G-2006.
- (4S)-4-hydroxy-2-oxoheptanedioate <-> Succinic semialdehyde + Pyruvate in the cytosol. _4_HYDROXY_2_KETOPIMELATE_LYSIS_RXN_Acer, encoded by G-2007.
- Pyruvate + L-Aspartate 4-semialdehyde -> (2S,4S)-4-hydroxy-2,3,4,5-tetrahydrodipicolinate(2-) + H2O + PROTON cy in the cytosol. _DIHYDRODIPICSYN_RXN_Acer, encoded by G-4942 or G-5065 or GM-DAPA or BSU16770 or EG10205.
- (2S,4S)-4-hydroxy-2,3,4,5-tetrahydrodipicolinate(2-) + NADH + PROTON cy -> (2S)-2,3,4,5-tetrahydropyridine-2,6-dicarboxylate + NAD+ + H2O in the cytosol. _RXN_14014_Acer, encoded by G-5068 or G-4943 or G185E-7022 or EG10206.
- H2O + (2S)-2,3,4,5-tetrahydropyridine-2,6-dicarboxylate + Succinyl-CoA -> N-Succinyl-2-L-amino-6-oxoheptanedioate + CoA in the cytosol. _TETHYDPICSUCC_RXN_Acer, encoded by EG10207.
- L-Glutamate + N-Succinyl-2-L-amino-6-oxoheptanedioate -> 2-Oxoglutarate + N-Succinyl-LL-2,6-diaminoheptanedioate in the cytosol. _SUCCINYLDIAMINOPIMTRANS_RXN_Acer, encoded by G-5001 or EG10946 or EG10066.
- L-Glutamate + N-Acetyl-L-glutamate 5-semialdehyde <-> N2-Acetyl-L-ornithine + 2-Oxoglutarate in the cytosol. _ACETYLORNTRANSAM_RXN_Acer, encoded by G-292 or YOL140W or G-8985 or EG10361 or G6944 or EG10066.
- N2-Succinyl-L-ornithine + 2-Oxoglutarate <-> L-Glutamate + N2-Succinyl-L-glutamate 5-semialdehyde in the cytosol. _SUCCORNTRANSAM_RXN_Acer, encoded by G-8985 or G6944.
- N2-Succinyl-L-glutamate 5-semialdehyde + NAD+ + H2O -> N2-Succinyl-L-glutamate + NADH + 2 PROTON cy in the cytosol. _SUCCGLUALDDEHYD_RXN_Acer, encoded by G6942.
- N2-Succinyl-L-glutamate + H2O -> L-Glutamate + Succinate in the cytosol. _SUCCGLUDESUCC_RXN_Acer, encoded by G6940.
- L-Glutamate + Acetyl-CoA -> PROTON cy + N-Acetyl-L-glutamate + CoA in the cytosol. _N_ACETYLTRANSFER_RXN_Acer, encoded by G-289 or YJL071W or G18NG-12357 or YMR062C or EG10063.
- N-Acetyl-L-glutamate + ATP <-> N-Acetyl-L-glutamyl 5-phosphate + ADP in the cytosol. _ACETYLGLUTKIN_RXN_Acer, encoded by G-290 or YER069W or EG10064.
- PROTON cy + N-Acetyl-L-glutamyl 5-phosphate + NADPH <-> N-Acetyl-L-glutamate 5-semialdehyde + NADP+ + Phosphate in the cytosol. _N_ACETYLGLUTPREDUCT_RXN_Acer, encoded by G-291 or YER069W or EG10065.
- PROTON cy + Phosphoenolpyruvate + ADP -> Pyruvate + ATP in the cytosol. _PEPDEPHOS_RXN_Acer, encoded by G-3769 or G-3768 or G-9182 or G-9933 or G-9971 or HS07088 or HS00906 or SYNPCC7942_0098 or EG10804 or EG10803.
- Pyruvate + NADH + PROTON cy -> D-Lactate + NAD+ in the cytosol. _DLACTDEHYDROGNAD_RXN_Acer, encoded by G-6662 or G-9945 or G-11851 or GIO2-1460 or G592.
- Pyruvate + CoA -> Formate + Acetyl-CoA in the cytosol. _PYRUVFORMLY_RXN_Acer, encoded by G-9371 or G-9974 or G-15453 or EG10701 or G7627.
- Acetyl-CoA + CO2 + PROTON cy + 2 Reduced ferredoxin -> CoA + 2 Oxidized ferredoxin + Pyruvate in the cytosol. _PYRUFLAVREDUCT_RXN_Acer, encoded by G-9949 or G-227 or G-226 or G-225 or G-224 or G-9190 or G-9189 or G-9188 or G-9187 or G-9214 or G-9213 or G-9212 or G-9211 or G-9210 or G-9249 or G-9248 or G-9247 or G-9246 or G-10134 or G-11102 or G-11101 or G-11100 or G-11099 or GIO2-1744 or G-9244.
- CO2 + PROTON cy + 2 Reduced ferredoxin + Succinyl-CoA <-> 2-Oxoglutarate + CoA + 2 Oxidized ferredoxin in the cytosol. _2_OXOGLUTARATE_SYNTHASE_RXN_Acer, encoded by HP0591 or HP0590 or HP0589 or HP0588 or G-9205 or G-9204 or G-9742 or G-9741 or G-9740 or G-9739 or G185E-6687 or G185E-6686 or G-9244.
- (+)-threo-isocitric acid + NADP+ <-> 2-Oxoglutarate + CO2 + NADPH in the cytosol. _ISOCITDEH_RXN_Acer, encoded by EG10489 or G-9207 or G-12551 or AT1G65930 or G-10013 or G185E-7615 or HP0027 or YLR174W or HS06502 or HS00021.
- 3-(Imidazol-4-yl)-2-oxopropyl phosphate + L-Glutamate <-> L-Histidinol phosphate + 2-Oxoglutarate in the cytosol. _HISTAMINOTRANS_RXN_Acer, encoded by G-212 or G-276 or EG10446.
- L-Glutamate + (S)-3-Methyl-2-oxopentanoate <-> L-Isoleucine + 2-Oxoglutarate in the cytosol. _BRANCHED_CHAINAMINOTRANSFERILEU_RXN_Acer, encoded by G-9096 or YHR208W or G-9241 or G-9245 or EG10497.
- L-Leucine + 2-Oxoglutarate <-> L-Glutamate + 4-Methyl-2-oxopentanoate in the cytosol. _BRANCHED_CHAINAMINOTRANSFERLEU_RXN_Acer, encoded by G-9096 or YHR208W or G-9241 or EG11040 or EG10497.
- 4-Methyl-2-oxopentanoate + CoA + NAD+ <-> Isovaleryl-CoA + CO2 + NADH in the cytosol. _2KETO_4METHYL_PENTANOATE_DEHYDROG_RXN_Acer, encoded by HS11696 or HS11695 or HS11697 or G-9089 or G-9088 or G-9091 or G-9092 or HS01727.
- Isovaleryl-CoA + ETF-Oxidized + PROTON cy <-> 3-Methylbut-2-enoyl-CoA + ETF-Reduced in the cytosol. _RXN0_2301_Acer, encoded by G-12368 or G-9098 or EG11811.
- 3-Methylbut-2-enoyl-CoA + Bicarbonate + ATP <-> 3-Methylglutaconyl-CoA + ADP + Phosphate + PROTON cy in the cytosol. _METHYLCROTONYL_COA_CARBOXYLASE_RXN_Acer, encoded by HS01269 or HS05575 or G-12380 or G-12381.
- Glyceraldehyde 3-phosphate + Phosphate + NAD+ <-> PROTON cy + 3-Phospho-D-glyceroyl phosphate + NADH in the cytosol. _GAPOXNPHOSPHN_RXN_Acer, encoded by G-222 or G-200 or G-6981 or G-9865 or AT3G26650 or G-125 or G-9973 or G-10014 or G-14646 or HS03433 or HS02793 or EG10367.
- 3-Phospho-D-glyceroyl phosphate + ADP <-> 3-Phospho-D-glycerate + ATP in the cytosol. _PHOSGLYPHOS_RXN_Acer, encoded by G-399 or G-221 or G-201 or G-17677 or G-126 or G-10015 or HS10215 or HS02359 or EG10703.
- 3-Phospho-D-glycerate <-> D-Glycerate 2-phosphate in the cytosol. _3PGAREARR_RXN_Acer, encoded by G-202 or G-3786 or G-3787 or G-9857 or G-11105 or G-11106 or SYNPCC7942_0485 or EG12296.
- 3-Phospho-D-glycerate <-> D-Glycerate 2-phosphate in the cytosol. _RXN_15513_Acer, encoded by EG11699 or YKL152C or HS09121 or HS10286 or HS10491 or G-3784.
- D-Glycerate 2-phosphate <-> Phosphoenolpyruvate + H2O in the cytosol. _2PGADEHYDRAT_RXN_Acer, encoded by G-223 or G-203 or G-3282 or G-9181 or AT2G36530 or G-9856 or G-128 or G-9979 or G-11103 or HS01152 or HS10646 or HS03116 or YHR174W or SYNPCC7942_0639 or EG10258.
- Phosphoenolpyruvate + Bicarbonate -> Phosphate + Oxaloacetate in the cytosol. _PEPCARBOX_RXN_Acer, encoded by G-41 or G-2883 or G-11098 or AT3G14940 or EG10756.
- Oxaloacetate + NADH + PROTON cy <-> L-Malate + NAD+ in the cytosol. _MALATE_DEH_RXN_Acer, encoded by G-3283 or G185E-5411 or G-9929 or HS07366 or AT5G09660 or AT1G53240 or AT2G22780 or G-15177 or G-15187 or AT3G47520 or HS00361 or G-17775 or EG10576.
- L-Malate <-> Fumarate + H2O in the cytosol. _FUMHYDR_RXN_Acer, encoded by HP1325 or G185E-5263 or HS01735 or AT5G50950 or G-17782 or EG10357 or EG10356 or EG11162 or G6903 or EG10358.
- (S)-2-[5-Amino-1-(5-phospho-D-ribosyl)imidazole-4-carboxamido]succinate <-> Fumarate + 5-Amino-1-(5-Phospho-D-ribosyl)imidazole-4-carboxamide in the cytosol. _AICARSYN_RXN_Acer, encoded by YLR359W or HS02059 or G-34506 or EG11314.
- 5-Amino-1-(5-Phospho-D-ribosyl)imidazole-4-carboxamide + 10-Formyltetrahydrofolate <-> 5-Formamido-1-(5-phospho-D-ribosyl)imidazole-4-carboxamide + 5,6,7,8-Tetrahydrofolate in the cytosol. _AICARTRANSFORM_RXN_Acer, encoded by YMR120C or YLR028C or HS06490 or EG10795.
- 5-Formamido-1-(5-phospho-D-ribosyl)imidazole-4-carboxamide -> IMP + H2O in the cytosol. _IMPCYCLOHYDROLASE_RXN_Acer, encoded by G-11183 or YMR120C or YLR028C or HS06490 or EG10795.
- 1-deoxy-1-(N6-lysino)-D-fructose + IMP + GTP -> 2 PROTON cy + N6-(1,2-Dicarboxyethyl)-AMP + Phosphate + GDP in the cytosol. _ADENYLOSUCCINATE_SYNTHASE_RXN_Acer, encoded by YNL220W or AT3G57610 or EG10790.
- N6-(1,2-Dicarboxyethyl)-AMP -> Fumarate + AMP in the cytosol. _AMPSYN_RXN_Acer, encoded by YLR359W or HS02059 or G-34506 or EG11314.
- Ammonia + Fumarate -> 1-deoxy-1-(N6-lysino)-D-fructose in the cytosol. _ASPARTASE_RXN_Acer, encoded by EG10095.
- 1-deoxy-1-(N6-lysino)-D-fructose + L-Citrulline + ATP -> PROTON cy + N(omega)-(L-Arginino)succinate + Diphosphate + AMP in the cytosol. _ARGSUCCINSYN_RXN_Acer, encoded by G-294 or YOL058W or HS05425.
- N(omega)-(L-Arginino)succinate -> L-Arginine + Fumarate in the cytosol. _ARGSUCCINLYA_RXN_Acer, encoded by G-295 or YHR018C or HS10034 or EG11223.
- L-Arginine + Succinyl-CoA -> PROTON cy + N2-Succinyl-L-arginine + CoA in the cytosol. _ARGININE_N_SUCCINYLTRANSFERASE_RXN_Acer, encoded by G-8984 or G-8983 or G6943.
- N2-Succinyl-L-arginine + 2 PROTON cy + 2 H2O -> 2 Ammonia + CO2 + N2-Succinyl-L-ornithine in the cytosol. _SUCCARGDIHYDRO_RXN_Acer, encoded by G6941.
- Ornithine + Carbamoyl phosphate <-> PROTON cy + L-Citrulline + Phosphate in the cytosol. _ORNCARBAMTRANSFER_RXN_Acer, encoded by G-293 or G-185 or G-149 or YJL088W or HS00516 or AT1G75330 or G-17817 or EG10067 or EG10069.
- D-Ribulose 5-phosphate + ATP <-> PROTON cy + D-Ribulose 1,5-bisphosphate + ADP in the cytosol. _PHOSPHORIBULOKINASE_RXN_Acer, encoded by G-396 or AT1G32060.
- CO2 + D-Ribulose 1,5-bisphosphate + H2O -> 2 3-Phospho-D-glycerate + 2 PROTON cy in the cytosol. _RIBULOSE_BISPHOSPHATE_CARBOXYLASE_RXN_Acer, encoded by G-526 or G-527 or G-10107 or G-10114 or AT5G38430 or AT1G67090 or AT5G38410 or ATCG00490 or AT5G38420. Closed in the default model.
- 3-Phospho-D-glycerate + NAD+ <-> PROTON cy + 3-Phosphohydroxypyruvate + NADH in the cytosol. _PGLYCDEHYDROG_RXN_Acer, encoded by G-7941 or AT1G17745 or HS01776 or G-58360 or EG10944.
- L-Glutamate + 3-Phosphohydroxypyruvate <-> O-Phospho-L-serine + 2-Oxoglutarate in the cytosol. _PSERTRANSAM_RXN_Acer, encoded by G-7964 or AT4G35630 or G-12236 or G-12235 or HS05946 or G-58361 or EG10946.
- PROTON cy + 2-Oxoglutarate -> Succinic semialdehyde + CO2 in the cytosol. _RXN_7774_Acer, encoded by G-10533 or G-14847.
- Succinic semialdehyde + NADP+ + H2O -> Succinate + NADPH + 2 PROTON cy in the cytosol. _SUCCSEMIALDDEHYDROG_RXN_Acer, encoded by G185E-4354 or G-12089 or G-14848 or G-14940 or EG11329.
- 3-Phospho-D-glyceroyl phosphate + NADPH + PROTON cy -> Glyceraldehyde 3-phosphate + Phosphate + NADP+ in the cytosol. _12113_RXN_Acer, encoded by AT3G26650.
- Dihydroxyacetone phosphate <-> Glyceraldehyde 3-phosphate in the cytosol. _TRIOSEPISOMERIZATION_RXN_Acer, encoded by G-401 or G-221 or G-199 or G-9174 or AT3G55440 or G-9939 or G-9940 or G-11104 or G-11158 or HS03441 or EG11015.
- 1,6-di-O-phosphono-beta-D-fructofuranose <-> Dihydroxyacetone phosphate + Glyceraldehyde 3-phosphate in the cytosol. _F16ALDOLASE_RXN_Acer, encoded by G-402 or G-403 or G-198 or G-9173 or G-17679 or G-17678 or G-9937 or G-11159 or G-11161 or HS03200 or HS07647 or HS06234 or EG10282 or G7129.
- Dihydroxyacetone phosphate + D-Erythrose 4-phosphate <-> Sedoheptulose 1,7-bisphosphate in the cytosol. _SEDOBISALDOL_RXN_Acer, encoded by G-402 or G-403 or EG10282.
- H2O + Sedoheptulose 1,7-bisphosphate -> Sedoheptulose 7-phosphate + Phosphate in the cytosol. _SEDOHEPTULOSE_BISPHOSPHATASE_RXN_Acer, encoded by G-11888.
- Sedoheptulose 7-phosphate + Glyceraldehyde 3-phosphate <-> D-Ribose 5-phosphate + D-Xylulose 5-phosphate in the cytosol. _1TRANSKETO_RXN_Acer, encoded by G-404 or G-165 or EG12100 or EG11427.
- D-Ribose 5-phosphate <-> D-Ribulose 5-phosphate in the cytosol. _RIB5PISOM_RXN_Acer, encoded by G-395 or EG11827 or EG11443.
- D-Xylulose 5-phosphate <-> D-Ribulose 5-phosphate in the cytosol. _RIBULP3EPIM_RXN_Acer, encoded by G-394 or G-164 or G-7583 or M004.
- D-Ribulose 5-phosphate <-> D-Arabinose 5-phosphate in the cytosol. _DARAB5PISOM_RXN_Acer, encoded by AT3G54690 or EG10973 or G7662.
- D-Arabinose 5-phosphate <-> 5-O-phosphonato-D-arabinofuranose in the cytosol. _RXN_16804_Acer, no gene assigned.
- 5-O-phosphonato-D-arabinofuranose + H2O + Phosphoenolpyruvate -> 3-deoxy-8-O-phosphono-alpha-D-manno-oct-2-ulopyranosonic acid + Phosphate in the cytosol. _KDO_8PSYNTH_RXN_Acer, encoded by AT1G79500 or EG10518.
- 3-deoxy-8-O-phosphono-alpha-D-manno-oct-2-ulopyranosonic acid + H2O -> 3-Deoxy-D-manno-2-octulosonate + Phosphate in the cytosol. _KDO_8PPHOSPHAT_RXN_Acer, encoded by GCQ7-3299.
- 3-Deoxy-D-manno-2-octulosonate + CTP <-> CMP-3-deoxy-alpha-D-manno-octulosonic acid + Diphosphate in the cytosol. _CPM_KDOSYNTH_RXN_Acer, encoded by G-9254 or EG10519.
- CMP-3-deoxy-alpha-D-manno-octulosonic acid + KDO-lipid IV(A) <-> KDO(2)-lipid IV(A) + CMP + PROTON cy in the cytosol. _KDOTRANS2_RXN_Acer, encoded by G-11884 or G-11886 or EG10520.
- PROTON cy + Cis,cis-Muconate <-> (+)-Muconolactone in the cytosol. _MUCONATE_CYCLOISOMERASE_RXN_Acer, encoded by G-2486 or G-11013 or G-11206.
- (+)-Muconolactone -> 5-Oxo-4,5-dihydrofuran-2-acetate in the cytosol. _MUCONOLACTONE_DELTA_ISOMERASE_RXN_Acer, encoded by G-2487 or G-11207 or G-11218.
- H2O + 5-Oxo-4,5-dihydrofuran-2-acetate -> PROTON cy + 3-Oxoadipate in the cytosol. _3_OXOADIPATE_ENOL_LACTONASE_RXN_Acer, encoded by G-2289.
- Succinyl-CoA + 3-Oxoadipate -> Succinate + 3-Oxoadipyl-CoA in the cytosol. _3_OXOADIPATE_COA_TRANSFERASE_RXN_Acer, encoded by G-2291 or G-2290.
- 3-Oxoadipyl-CoA + CoA <-> Succinyl-CoA + Acetyl-CoA in the cytosol. _RXN_3641_Acer, encoded by G-2292 or G-9823 or G-12263 or G6718.
- 2 Acetyl-CoA <-> Acetoacetyl-CoA + CoA in the cytosol. _ACETYL_COA_ACETYLTRANSFER_RXN_Acer, encoded by EG11672 or G-44561 or G-17752 or AT5G48230 or AT5G47720 or G-14620 or G-15031 or G-10356 or G-10255 or HS01167 or HS04399 or G-9968 or YPL028W or G-96 or G-80394 or G-80637.
- Acetoacetyl-CoA + NADH + PROTON cy <-> (S)-3-Hydroxybutanoyl-CoA + NAD+ in the cytosol. _RXN_11662_Acer, encoded by G-97 or G-15030 or G-14640 or G-44560.
- (S)-3-Hydroxybutanoyl-CoA -> H2O + Crotonoyl-CoA in the cytosol. _RXN_11667_Acer, encoded by G-98 or G-10256 or G-15030 or G-9169.
- Crotonoyl-CoA + ETF-Reduced -> Butanoyl-CoA + ETF-Oxidized + PROTON cy in the cytosol. _BUTYRYL_COA_DEHYDROGENASE_RXN_Acer, encoded by G-93 or G-9255 or G-10257 or HS04619. Closed in the default model.
- Butanoyl-CoA + Phosphate -> Butanoyl phosphate + CoA in the cytosol. _PHOSPHATE_BUTYRYLTRANSFERASE_RXN_Acer, encoded by G-99.
- Butanoyl phosphate + ADP -> 1-butanoate + ATP in the cytosol. _BUTYRATE_KINASE_RXN_Acer, encoded by G-100.
- Butanoyl-CoA + Acetoacetate -> 1-butanoate + Acetoacetyl-CoA in the cytosol. _2839_RXN_Acer, encoded by G-105 or G-106.
- Acetoacetyl-CoA + NADPH + PROTON cy -> (3R)-3-Hydroxybutanoyl-CoA + NADP+ in the cytosol. _RXN_5901_Acer, encoded by G-9969 or G-10357 or G-14621.
- (3R)-3-Hydroxybutanoyl-CoA <-> Crotonoyl-CoA + H2O in the cytosol. _3_HYDROXBUTYRYL_COA_DEHYDRATASE_RXN_Acer, encoded by G6708.
- Crotonoyl-CoA + CO2 + NADPH -> (2S)-2-ethylmalonyl-CoA + NADP+ in the cytosol. _RXN_8957_Acer, encoded by G-10363 or G-54993.
- (2S)-2-ethylmalonyl-CoA -> (2R)-ethylmalonyl-CoA in the cytosol. _RXN_16391_Acer, encoded by G-43891.
- (2R)-ethylmalonyl-CoA -> (2S)-methylsuccinyl-CoA in the cytosol. _RXN_8958_Acer, encoded by G-43890.
- (2S)-methylsuccinyl-CoA + ETF-Oxidized + PROTON cy -> 2-methylfumaroyl-CoA + ETF-Reduced in the cytosol. _RXN_8959_Acer, encoded by G-43889.
- 2-methylfumaroyl-CoA + H2O <-> L-erythro-3-methylmalyl-CoA in the cytosol. _RXN_8960_Acer, encoded by G-10358 or G-12550 or G-15079.
- L-erythro-3-methylmalyl-CoA <-> Glyoxylate + Propanoyl-CoA in the cytosol. _RXN_8961_Acer, encoded by G-10359 or G-10372 or G-12545 or G-54992.
- (+)-threo-isocitric acid <-> Glyoxylate + Succinate in the cytosol. _ISOCIT_CLEAV_RXN_Acer, encoded by AT3G21720 or G185E-4594 or EG10022.
- Acetyl-CoA + H2O + Glyoxylate -> PROTON cy + L-Malate + CoA in the cytosol. _MALSYN_RXN_Acer, encoded by G185E-6032 or AT5G03860 or YNL117W or YIR031C or G-16070 or HS04862 or EG20080 or EG10023.
- L-Malate + NAD+ -> Pyruvate + CO2 + NADH in the cytosol. _11139_RXN_Acer, encoded by EG10948 or G-44091 or G-17799 or YKL029C.
- 5 Dehydro 4 deoxy D glucarate <-> Pyruvate + 2 Hydroxy 3 oxopropanoate in the cytosol. _KDGALDOL_RXN_Acer, encoded by EG10016.
- H2O + Pyruvate + ATP <-> 2 PROTON cy + Phosphate + Phosphoenolpyruvate + AMP in the cytosol. _PEPSYNTH_RXN_Acer, encoded by G-58335 or EG10759.
- Shikimate 5-phosphate + Phosphoenolpyruvate <-> 5-O-(1-Carboxyvinyl)-3-phosphoshikimate + Phosphate in the cytosol. _25119_RXN_Acer, encoded by G-284 or YDR127W or EG10073.
- 5-O-(1-Carboxyvinyl)-3-phosphoshikimate -> Phosphate + Chorismate in the cytosol. _CHORISMATE_SYNTHASE_RXN_Acer, encoded by G-285 or EG10075.
- Chorismate + L-Glutamine -> PROTON cy + Anthranilate + L-Glutamate + Pyruvate in the cytosol. _ANTHRANSYN_RXN_Acer, encoded by G-239 or G-238 or G-2664 or G-2663 or G-10719 or G-12314 or G-12315 or G-12316 or G-12317 or EG11027 or EG11028.
- Anthranilate + 5-Phospho-alpha-D-ribose 1-diphosphate -> N-(5-Phospho-D-ribosyl)anthranilate + Diphosphate in the cytosol. _PRTRANS_RXN_Acer, encoded by G-239 or EG11027.
- N-(5-Phospho-D-ribosyl)anthranilate <-> 1-(2-Carboxyphenylamino)-1-deoxy-D-ribulose 5-phosphate in the cytosol. _PRAISOM_RXN_Acer, encoded by G-231 or G-34499 or EG11026.
- PROTON cy + 1-(2-Carboxyphenylamino)-1-deoxy-D-ribulose 5-phosphate -> C'-(3-Indolyl)-glycerol 3-phosphate + CO2 + H2O in the cytosol. _IGPSYN_RXN_Acer, encoded by G-232 or G-2641 or G-2662 or EG11026.
- C'-(3-Indolyl)-glycerol 3-phosphate <-> Indole + Glyceraldehyde 3-phosphate in the cytosol. _RXN0_2381_Acer, encoded by G-233 or G-2621 or G-7842 or G-7841 or EG11024.
- Beta-D-Fructose 6-phosphate + Glyceraldehyde 3-phosphate <-> D-Erythrose 4-phosphate + D-Xylulose 5-phosphate in the cytosol. _2TRANSKETO_RXN_Acer, encoded by G-404 or G-165 or EG12100 or EG11427.
- Sedoheptulose 7-phosphate + Glyceraldehyde 3-phosphate <-> Beta-D-Fructose 6-phosphate + D-Erythrose 4-phosphate in the cytosol. _TRANSALDOL_RXN_Acer, encoded by EG11556.
- D-Erythrose 4-phosphate + NAD+ + H2O -> 4-Phospho-D-erythronate + NADH + 2 PROTON cy in the cytosol. _ERYTH4PDEHYDROG_RXN_Acer, encoded by EG10368.
- 4-Phospho-D-erythronate + NAD+ <-> PROTON cy + 2-Oxo-3-hydroxy-4-phosphobutanoate + NADH in the cytosol. _ERYTHRON4PDEHYDROG_RXN_Acer, encoded by G0-9461.
- 2-Oxo-3-hydroxy-4-phosphobutanoate + L-Glutamate <-> O-Phospho-4-hydroxy-L-threonine + 2-Oxoglutarate in the cytosol. _PSERTRANSAMPYR_RXN_Acer, encoded by HS05946 or EG10946.
- 4-Aminobutanoate + 2-Oxoglutarate <-> Succinic semialdehyde + L-Glutamate in the cytosol. _GABATRANSAM_RXN_Acer, encoded by G-8992 or HS02477 or YGR019W or G-11472 or G6646 or EG10361.
- L-Glutamate + N2-Acetyl-L-ornithine -> N-Acetyl-L-glutamate + Ornithine in the cytosol. _GLUTAMATE_N_ACETYLTRANSFERASE_RXN_Acer, encoded by G-289 or YMR062C.
- N2-Acetyl-L-ornithine + H2O <-> Ornithine + Acetate in the cytosol. _ACETYLORNDEACET_RXN_Acer, encoded by G-298 or EG11286.
- ADP + Acetyl phosphate <-> ATP + Acetate in the cytosol. _ACETATEKIN_RXN_Acer, encoded by G-103 or G-383 or G-229 or G-154 or G-10260 or GIO2-1257 or STM2468 or STM2469 or G-58764 or EG11809 or EG10027.
- Butanoyl-CoA + Acetate -> 1-butanoate + Acetyl-CoA in the cytosol. _R11_RXN_Acer, encoded by G-10261.
- Acetyl-CoA + H2O + Oxaloacetate -> Citrate + CoA + PROTON cy in the cytosol. _CITSYN_RXN_Acer, encoded by HP0026 or G185E-5050 or HS00768 or G-12149 or AT2G44350 or G-12552 or G-15977 or YPR001W or EG10402.
- Citrate <-> Cis-Aconitate + H2O in the cytosol. _ACONITATEDEHYDR_RXN_Acer, encoded by G185E-5659 or G-10385 or G-10384 or G-12154 or AT4G35830 or HS02077 or HS04597 or YLR304C or EG12316 or EG11325.
- Cis-Aconitate + H2O <-> (+)-threo-isocitric acid in the cytosol. _ACONITATEHYDR_RXN_Acer, encoded by G185E-5659 or AT4G35830 or HS04597 or HS02077 or YLR304C or EG12316 or EG11325.
- Citrate + CoA + ATP <-> Oxaloacetate + Acetyl-CoA + Phosphate + ADP in the cytosol. _ATP_CITRATE_PRO_S__LYASE_RXN_Acer, encoded by G-9209 or G-9208 or AT5G49460 or AT1G10670 or HS05535.
- Acetyl-CoA + NADH + PROTON cy <-> Acetaldehyde + CoA + NAD+ in the cytosol. _ACETALD_DEHYDROG_RXN_Acer, encoded by G-80416 or G-101 or G-521 or G-8866 or G-9793 or GIO2-535 or STM2463 or EG10031 or M014 or G7285.
- Acetaldehyde + NADH + PROTON cy <-> Ethanol + NAD+ in the cytosol. _ALCOHOL_DEHYDROG_RXN_Acer, encoded by HS08983 or G-8608 or G-9977 or G-11534 or G-11535 or G-11540 or G-101 or G-14976 or GIO2-535 or YOL086C or YMR303C or YMR083W or YBR145W or G18NG-9876 or STM2461 or EG10031 or G6775.
- Acetylen + H2O <-> Acetaldehyde in the cytosol. _R141_RXN_Acer, encoded by G-10130.
- (2R,3S)-3-(2-amino-4-oxo-3,4,7,8-tetrahydropteridin-6-yl)-2,3-dihydroxypropyl tetrahydrogen triphosphate + H2O <-> Acetaldehyde + 6-carboxy-5,6,7,8-tetrahydropterin + Inorganic triphosphate + 2 PROTON cy in the cytosol. _RXN0_5507_Acer, encoded by BSU13730 or G7431.
- (4S)-4-hydroxy-2-ketopentanoate <-> Acetaldehyde + Pyruvate in the cytosol. _MHPELY_RXN_Acer, encoded by G-2484 or G-8863 or G-520 or G-9791 or G6205.
- 2-Deoxy-D-ribose 5-phosphate <-> Glyceraldehyde 3-phosphate + Acetaldehyde in the cytosol. _DEOXYRIBOSE_P_ALD_RXN_Acer, encoded by G-80403 or EG10221.
- 5-deoxyribulose 1-phosphate <-> Dihydroxyacetone phosphate + Acetaldehyde in the cytosol. _RXN_21316_Acer, encoded by G-80669 or G-80668.
- Dihydroxyacetone phosphate + NADH + PROTON cy <-> Glycerol 3-phosphate + NAD+ in the cytosol. _GLYC3PDEHYDROGBIOSYN_RXN_Acer, encoded by G-14980 or G-55147 or EG20091.
- Acyl-CoA + Glycerol 3-phosphate <-> 1 Acyl sn glycerol 3 phosphate + CoA in the cytosol. _RXN_1381_Acer, encoded by YKR067W or G3O-4104 or AT5G60620 or HS04350 or EG10740.
- Acyl-CoA + 1 Acyl sn glycerol 3 phosphate <-> a 1,2-diacyl-sn-glycerol 3-phosphate + CoA in the cytosol. _RXN_1623_Acer, encoded by LAT1 or G-9398 or HS00452 or HS09762 or HS09990 or HS08470 or HS08034 or YDL052C or EG11377.
- CTP + a 1,2-diacyl-sn-glycerol 3-phosphate + PROTON cy <-> CDP-diacylglycerol(2-) + Diphosphate in the cytosol. _CDPDIGLYSYN_RXN_Acer, encoded by AT1G62430 or AT5G04490 or HS08895 or HS02232 or G-44706 or EG10139.
- CDP-diacylglycerol(2-) + Glycerol 3-phosphate <-> CMP + Phosphatidylglycerophosphate (Ecoli) + PROTON cy in the cytosol. _PHOSPHAGLYPSYN_RXN_Acer, encoded by AT2G39290 or AT3G55030 or HS01560 or G-44705 or EG10706.
- Phosphatidylglycerophosphate (Ecoli) + H2O <-> 1,2-diacyl-sn-glycero-3-phospho-(1'-sn-glycerol) + Phosphate in the cytosol. _PGPPHOSPHA_RXN_Acer, encoded by G-44708 or EG10705 or EG11371 or EG10704.
- 1,2-diacyl-sn-glycero-3-phospho-(1'-sn-glycerol) + L-1-PHOSPHATIDYL-ETHANOLAMINE <-> Cardiolipin + Ethanolamine in the cytosol. _RXN0_7012_Acer, encoded by G6551.
- 8e-06 Phosphatidylserine + 0.000107006 L-1-PHOSPHATIDYL-ETHANOLAMINE + 3.5e-06 16:1 + 1.1e-05 Cardiolipin + 3.46667e-05 1,2-diacyl-sn-glycero-3-phospho-(1'-sn-glycerol) -> Phospholipids in the cytosol. _BM_Phospholipids_Acer, no gene assigned.
- 0.73224 Amino_Acids + 0.73224 FAME + 0.73224 Phospholipids + 0.73224 Intracellular_Metabolites + 0.73224 Cofactors + 0.73224 Peptidoglycan + 0.73224 RNA + 0.73224 DNA + 0.73224 Ectoine + 0.73224 Carbohydrates + 0.0063 ATP + 0.0063 H2O + 0.001 NADPH + 0.002 NADH -> biomass + 0.0063 ADP + 0.0063 Phosphate + 0.00772769 PROTON cy + 0.001 NADP+ + 0.002 NAD+ in the cytosol. _BIOMASS_Acer, no gene assigned.
- PROTON cy + N-((R)-4-Phosphopantothenoyl)-L-cysteine -> (2R)-2-Hydroxy-N-(3-((2-mercaptoethyl)amino)-3-oxopropyl)-3,3-dimethyl-4-(phosphonooxy)butanamide + CO2 in the cytosol. _P_PANTOCYSDECARB_RXN_Acer, encoded by AT3G18030 or YKR072C or YOR054C or YKL088W or HS13735 or EG10004.
- PROTON cy + (2R)-2-Hydroxy-N-(3-((2-mercaptoethyl)amino)-3-oxopropyl)-3,3-dimethyl-4-(phosphonooxy)butanamide + ATP -> Dephospho-CoA + Diphosphate in the cytosol. _PANTEPADENYLYLTRAN_RXN_Acer, encoded by AT2G18250 or YGR277C or HS00931 or EG11190.
- Dephospho-CoA + ATP -> PROTON cy + CoA + ADP in the cytosol. _DEPHOSPHOCOAKIN_RXN_Acer, encoded by AT2G27490 or YDR196C or HS00931 or EG12312.
- 4-Phospho-L-aspartate + NADPH + PROTON cy <-> L-Aspartate 4-semialdehyde + Phosphate + NADP+ in the cytosol. _ASPARTATE_SEMIALDEHYDE_DEHYDROGENASE_RXN_Acer, encoded by G-55013 or G-5064 or AT1G14810 or G-12137 or G-58241 or EG10088.
- L-Aspartate 4-semialdehyde + L-Glutamate -> L-2,4-Diaminobutanoate + 2-Oxoglutarate in the cytosol. _R101_RXN_Acer, encoded by G-130 or G-18 or G-11721 or G-11911 or G-12135 or G-58273.
- (2S,3S)-2-amino-3-methylbutanedioate + 2-Oxoglutarate <-> L-Glutamate + (2S)-2-methyl-3-oxobutanedioic acid in the cytosol. _RXN_7751_Acer, no gene assigned.
- H2O + N-Formimidoyl-L-glutamate <-> L-Glutamate + Formamide in the cytosol. _FORMIMINOGLUTAMASE_RXN_Acer, encoded by G-305.
- Glyoxylate + L-Glutamate -> Glycine + 2-Oxoglutarate in the cytosol. _GLYCINE_AMINOTRANSFERASE_RXN_Acer, encoded by AGT1 or AT1G23310 or AT1G70580.
- 2-Oxoglutarate + Aminated-Amine-Donors <-> L-Glutamate + Deaminated-Amine-Donors in the cytosol. _RXN_12912_Acer, no gene assigned.
- L-Glutamate + H2O + NAD+ -> 2-Oxoglutarate + Ammonia + NADH + PROTON cy in the cytosol. _GLUTAMATE_DEHYDROGENASE_RXN_Acer, encoded by G-8963 or G-8964 or AT5G18170 or AT5G07440 or YDL215C. Closed in the default model.
- 2-Oxoglutarate + CoA + NAD+ -> Succinyl-CoA + CO2 + NADH in the cytosol. _2OXOGLUTARATEDEH_RXN_Acer, encoded by EG10979 or EG10980 or EG10543 or HS01727 or HS04324 or HS02832 or SYNPCC7942_1198.
- L-Homoserine + Succinyl-CoA -> O-Succinyl-L-homoserine + CoA in the cytosol. _HOMSUCTRAN_RXN_Acer, encoded by EG10581.
- O-Succinyl-L-homoserine + L-Cysteine -> L-Cystathionine + Succinate + PROTON cy in the cytosol. _O_SUCCHOMOSERLYASE_RXN_Acer, encoded by HP0106 or YJR130C or EG10582.
- L-Cystathionine <-> 2amac + L-Homocysteine in the cytosol. _RXN_15131_Acer, no gene assigned.
- 2amac <-> 2-iminiopropanoate in the cytosol. _RXN_15124_Acer, encoded by G-6543 or HS05952 or HS06616 or EG10990 or G7624 or EG10930 or EG11623 or AT4G23600 or G-7984 or HS04050 or G7622 or EG10193 or EG10192 or EG11005 or G-17745 or EG10249 or G-7983 or HS06422 or G-11453 or G-12196 or G-12230 or EG10564 or EG10583 or G7038 or YGL184C or G-58293 or YFR055W or AT3G57050.
- 2-iminiopropanoate + H2O -> Pyruvate + Ammonia in the cytosol. _RXN_15127_Acer, encoded by STM4458.
- PROTON cy + Pyruvate + 2-Oxobutanoate <-> (S)-2-Aceto-2-hydroxybutanoate + CO2 in the cytosol. _ACETOOHBUTSYN_RXN_Acer, encoded by G-9238 or G-9236 or G-34518 or G-34519 or EG10501 or G8221 or EG10502 or EG10494 or EG10499 or EG10500.
- PROTON cy + (S)-2-Aceto-2-hydroxybutanoate + NADPH -> (R)-2,3-Dihydroxy-3-methylpentanoate + NADP+ in the cytosol. _ACETOOHBUTREDUCTOISOM_RXN_Acer, encoded by G-34522 or EG10495.
- (R)-2,3-Dihydroxy-3-methylpentanoate -> (S)-3-Methyl-2-oxopentanoate + H2O in the cytosol. _DIHYDROXYMETVALDEHYDRAT_RXN_Acer, encoded by G-9240 or G-9250 or G-34523 or EG10496.
- (S)-2-Aceto-2-hydroxybutanoate + NADH + PROTON cy -> (R)-2,3-Dihydroxy-3-methylpentanoate + NAD+ in the cytosol. _RXN_16062_Acer, encoded by G-9239 or G-9251.
- PROTON cy + Pyruvate + Glyceraldehyde 3-phosphate -> 1-deoxy-D-xylulose 5-phosphate + CO2 in the cytosol. _DXS_RXN_Acer, encoded by AT4G15560 or G-12458 or BSU24270 or G6237.
- 1-deoxy-D-xylulose 5-phosphate + NADPH + PROTON cy <-> 2-C-methyl-D-erythritol 4-phosphate + NADP+ in the cytosol. _DXPREDISOM_RXN_Acer, encoded by AT5G62790 or G-12152 or G-12459 or G-17894 or EG12715.
- PROTON cy + 2-C-methyl-D-erythritol 4-phosphate + CTP <-> 4-(cytidine 5'-diphospho)-2-C-methyl-D-erythritol + Diphosphate in the cytosol. _27760_RXN_Acer, encoded by AT2G02500 or G7423.
- 4-(cytidine 5'-diphospho)-2-C-methyl-D-erythritol + ATP <-> PROTON cy + 2-phospho-4-(cytidine 5'-diphospho)-2-C-methyl-D-erythritol + ADP in the cytosol. _271148_RXN_Acer, encoded by G-9274 or EG11294.
- 2-phospho-4-(cytidine 5'-diphospho)-2-C-methyl-D-erythritol <-> 2-C-methyl-D-erythritol 2,4-cyclodiphosphate + CMP in the cytosol. _RXN0_302_Acer, encoded by AT1G63970 or EG11816.
- 2-C-methyl-D-erythritol 2,4-cyclodiphosphate + Flavodoxin (reduced) - obsolete -> 1-hydroxy-2-methyl-2-(E)-butenyl 4-diphosphate + Flavodoxin (oxidized) - obsolete + H2O + PROTON cy in the cytosol. _RXN_15878_Acer, encoded by EG10370.
- 1-hydroxy-2-methyl-2-(E)-butenyl 4-diphosphate + 2 PROTON cy + 2 Reduced ferredoxin -> Isopentenyl diphosphate + 2 Oxidized ferredoxin + H2O in the cytosol. _ISPH2_RXN_Acer, encoded by AT4G34350 or EG11081.
- Isopentenyl diphosphate <-> Dimethylallyl diphosphate in the cytosol. _IPPISOM_RXN_Acer, encoded by G-80645 or G-80641 or YPL117C or AT5G16440 or AT3G02780 or G-11191 or HS07522 or HS00895 or G7508.
- Dimethylallyl diphosphate + Isopentenyl diphosphate -> Geranyl diphosphate + Diphosphate in the cytosol. _GPPSYN_RXN_Acer, encoded by YJL167W or G-9077 or AT5G47770 or G-9296 or G-9295 or AT2G34630 or GGPS1-C or HS07859 or HS08528 or G-11193 or G-15524 or G-15939 or G-15940 or G-17857 or G-43989 or G-44303 or EG10508.
- Geranyl diphosphate + Isopentenyl diphosphate -> Diphosphate + (2Z,6E)-3,7,11-trimethyldodeca-2,6,10-trien-1-yl diphosphate in the cytosol. _25168_RXN_Acer, encoded by G185E-5248.
- (2Z,6E)-3,7,11-trimethyldodeca-2,6,10-trien-1-yl diphosphate + 7 Isopentenyl diphosphate -> (2Z,6Z,10Z,14Z,18Z,22Z,26Z,30Z,34E)-3,7,11,15,19,23,27,31,35,39-decamethyltetraconta-2,6,10,14,18,22,26,30,34,38-decaen-1-yl trihydrogen diphosphate + 7 Diphosphate in the cytosol. _RXN_11023_Acer, encoded by G185E-6587.
- (2Z,6Z,10Z,14Z,18Z,22Z,26Z,30Z,34E)-3,7,11,15,19,23,27,31,35,39-decamethyltetraconta-2,6,10,14,18,22,26,30,34,38-decaen-1-yl trihydrogen diphosphate + H2O -> (2Z,6Z,10Z,14Z,18Z,22Z,26Z,30Z,34E)-3,7,11,15,19,23,27,31,35,39-decamethyltetraconta-2,6,10,14,18,22,26,30,34,38-decaen-1-yl phosphate + Phosphate + PROTON cy in the cytosol. _RXN_11027_Acer, encoded by G185E-6342.
- Meso-2,6-Diaminoheptanedioate + PROTON cy -> L-Lysine + CO2 in the cytosol. _DIAMINOPIMDECARB_RXN_Acer, encoded by G-5081 or AT3G14390 or AT5G11880 or EG10549.
- L-Lysine -> (3S)-3,6-Diaminohexanoate in the cytosol. _LYSINE_23_AMINOMUTASE_RXN_Acer, encoded by G-9484 or G-10292.
- (3S)-3,6-Diaminohexanoate <-> (3S,5S)-3,5-diaminocaproic acid in the cytosol. _BETA_LYSINE_56_AMINOMUTASE_RXN_Acer, encoded by G-9489 or G-9488 or G-10294 or G-10293.
- (3S,5S)-3,5-diaminocaproic acid + NAD+ + H2O -> PROTON cy + (5S)-5-amino-3-oxohexanoic acid + Ammonia + NADH in the cytosol. _14111_RXN_Acer, encoded by G-10291.
- (5S)-5-amino-3-oxohexanoic acid + Acetyl-CoA -> 3'-phosphoadenosine 5'-{3-[(3R)-4-{[3-({2-[(L-3-aminobutanoyl)sulfanyl]ethyl}amino)-3-oxopropyl]amino}-3-hydroxy-2,2-dimethyl-4-oxobutyl] dihydrogen diphosphate} + Acetoacetate in the cytosol. _R125_RXN_Acer, encoded by G-10295. Closed in the default model.
- Acetoacetate + PROTON cy -> Acetone + CO2 in the cytosol. _ACETOACETATE_DECARBOXYLASE_RXN_Acer, encoded by G-104.
- Acetone + NADPH + PROTON cy -> 2-Propanol + NADP+ in the cytosol. _ISOPROPANOL_DEHYDROGENASE_NADP__RXN_Acer, encoded by HS08983 or G-14637.
- Succinyl-CoA + Acetoacetate -> Succinate + Acetoacetyl-CoA in the cytosol. _RXNI_2_Acer, encoded by HP0691 or HP0692 or HS01447.
- Acetate + Acetoacetyl-CoA -> Acetyl-CoA + Acetoacetate in the cytosol. _ACETOACETYL_COA_TRANSFER_RXN_Acer, encoded by G-105 or G-106 or EG11669 or EG11670.
- Phosphate + Acetyl-CoA <-> Acetyl phosphate + CoA in the cytosol. _PHOSACETYLTRANS_RXN_Acer, encoded by G-102 or G-357 or G-228 or G-153 or G-2721 or G-9946 or G-10258 or G-12228 or STM2047 or GIO2-991 or EG20173 or G7288.
- 2-sulfoacetaldehyde + Phosphate <-> PROTON cy + Acetyl phosphate + Sulfite in the cytosol. _RXN_2364_Acer, encoded by XSC or G-2681 or G-2722 or G-2724 or G-12229.
- 6-Phospho-2-dehydro-D-gluconate + NADH + PROTON cy -> 6-Phospho-D-gluconate + NAD+ in the cytosol. _11143_RXN_Acer, no gene assigned.
- 6-Phospho-D-gluconate + NAD+ -> D-Ribulose 5-phosphate + CO2 + NADH in the cytosol. _6PGLUCONDEHYDROG_RXN_Acer, no gene assigned.
- D-Ribulose 5-phosphate + Formaldehyde -> CPD-26 in the cytosol. _R10_RXN_Acer, encoded by G-3184 or G-3185 or G-3201 or G-44608.
- CPD-26 <-> Beta-D-Fructose 6-phosphate in the cytosol. _R12_RXN_Acer, encoded by G-3202 or G-3203 or G-44608.
- D-Glucose 6-phosphate <-> Beta-D-Fructose 6-phosphate in the cytosol. _PGLUCISOM_RXN_Acer, encoded by G-1641 or AT4G24620 or G-9931 or G-9935 or HS02693 or G-196 or G-14846 or YBR196C or G-9170 or G-12037 or G-3205 or G185E-5101 or G-58750 or EG10702.
- ATP + Beta-D-Fructose 6-phosphate -> PROTON cy + ADP + 1,6-di-O-phosphono-beta-D-fructofuranose in the cytosol. _6PFRUCTPHOS_RXN_Acer, encoded by G-15965 or G-197 or G-9934 or HS06881 or HS07832 or HS00894 or G-17785 or YMR205C or YGR240C or EG10699 or EG10700.
- 1,6-di-O-phosphono-beta-D-fructofuranose + H2O -> Beta-D-Fructose 6-phosphate + Phosphate in the cytosol. _F16BDEPHOS_RXN_Acer, encoded by G-405 or G-11888 or AT1G43670 or AT3G54050-WS or HS09189 or HS05462 or EG10727 or EG11239 or EG11245 or EG11517 or EG10283.